Fructose and mannose metabolism in an organism or community that the file does not name
Subsystem of SRR9220484.asm1 (Gibbons-Lab/2021_microbiome_course_data), a genome-scale metabolic model of an organism or community that the file does not name. It holds 9 reactions and 14 genes.
The model file names no subsystems; reactions are grouped by the subsystem or pathway that their identifiers have in BiGG, VMH, KEGG or MetaCyc, so a group may be only a fragment of its pathway.

1. A6PAG
   ATP + D-Galactose => ADP + D-Galactose 6-phosphate + H+  (cytosol)
   Genes: k141_137_69

2. A6PAG2
   ATP + Beta D-Galactose => ADP + D-Galactose 6-phosphate + H+  (cytosol)
   Genes: k141_137_69

3. CD6P
   CTP + D-Fructose 6-phosphate => CDP + D-Fructose 1,6-bisphosphate + H+  (cytosol)
   Genes: k141_115_68

4. D Fructose 1 phosphate D glyceraldehyde 3 phosphate lyase, EC 4.1.2.13
   D-Fructose 1-phosphate <=> Dihydroxyacetone phosphate + D-Glyceraldehyde  (cytosol)
   Genes: k141_128_31 or k141_53_86 or k141_7_121

5. ID6P
   D-Fructose 6-phosphate + ITP => D-Fructose 1,6-bisphosphate + H+ + IDP  (cytosol)
   Genes: k141_115_68

6. Mannose 1 phosphate guanylyltransferase, EC 2.7.7.13
   GTP + H+ + D-Mannose 1-phosphate => GDP-D-mannose + Diphosphate  (cytosol)
   Genes: k141_158_26 or k141_27_131 or k141_56_93 or k141_88_24

7. L-rhamnose transport via proton symport
   H+ [extracellular space] + L-Rhamnose [extracellular space] => H+ [cytosol] + L-Rhamnose [cytosol]
   Genes: k141_147_125

8. D sorbitol dehydrogenase  D fructose producing, EC 1.1.1.14, 1.1.1.15
   NAD+ + D-Sorbitol => D-Fructose + H+ + NADH  (cytosol)
   Genes: k141_131_11 or k141_147_124 or k141_147_126 or k141_64_55

9. UTP:D-fructose-6-phosphate 1-phosphotransferase EC:2.7.1.11
   D-Fructose 6-phosphate + UTP => D-Fructose 1,6-bisphosphate + H+ + UDP  (cytosol)
   Genes: k141_115_68

Genes: k141_137_69, k141_115_68, k141_128_31, k141_53_86, k141_7_121, k141_158_26, k141_27_131, k141_56_93, k141_88_24, k141_147_125, k141_131_11, k141_147_124, k141_147_126, k141_64_55